Path2Models BMID000000141131: Purine metabolism
Organism: Mahella australiensis (strain DSM 15567 / CIP 107919 / 50-1 BON)
87 reactions and 100 genes.
The model assigns no subsystems; reactions are grouped by the KEGG pathway of their KEGG reaction, so a group may be only a fragment of its pathway. Arrows are two-way because the pipeline did not curate directions.

1. ATP:pyruvate 2-O-phosphotransferase (MNXR4545_i), EC 2.7.1.40
   pyruvate + ATP ⇌ H(+) + ADP + phosphoenolpyruvate  (intracellular)
   Genes: Mahau_1398 or MetaCyc_GH33_1435_MONOMER

2. GTP:pyruvate 2-O-phosphotransferase (MNXR59149_i), EC 2.7.1.40
   H(+) + pyruvate + GTP ⇌ H(+) + GDP(2-) + phosphoenolpyruvate  (intracellular)
   Genes: Mahau_1398

3. 2'-Deoxyguanosine 5'-diphosphate:oxidized-thioredoxin 2'-oxidoreductase (MNXR55888_i), EC 1.17.4.1
   thioredoxin + GDP(2-) ⇌ thioredoxin disulfide + H2O + dGDP  (intracellular)
   Genes: Mahau_0954 or MetaCyc_GH33_988_MONOMER

4. ATP:dGMP phosphotransferase (MNXR55214_i), EC 2.7.4.12, 2.7.4.8
   dGDP + ADP ⇌ ATP + dGMP(2-)  (intracellular)
   Genes: Mahau_0979

5. 2'-Deoxyguanosine 5'-monophosphate phosphohydrolase (MNXR3881_i), EC 3.1.3.2, 3.1.3.31, 3.1.3.5, 3.1.3.6, 3.6.1.11
   H2O + dGMP(2-) ⇌ 2'-deoxyguanosine + phosphate  (intracellular)
   Genes: Mahau_0949

6. Deoxyguanosine:orthophosphate ribosyltransferase (MNXR4525_i), EC 2.4.2.1, 2.4.2.4
   guanine + 2-deoxy-alpha-D-ribose 1-phosphate(2-) ⇌ 2'-deoxyguanosine + phosphate  (intracellular)
   Genes: Mahau_1451 or MetaCyc_GH33_1489_MONOMER

7. dGTP triphosphohydrolase (MNXR3905_i), EC 3.1.5.1
   H2O + dGTP(3-) ⇌ H(+) + triphosphate(4-) + 2'-deoxyguanosine  (intracellular)
   Genes: Mahau_0300 or MetaCyc_GH33_302_MONOMER

8. ATP:deoxyguanosine 5'-phosphotransferase (MNXR1527_i), EC 2.7.1.113, 2.7.1.74
   H(+) + dGMP(2-) + ADP ⇌ ATP + 2'-deoxyguanosine  (intracellular)
   Genes: Mahau_0949

9. 2'-Deoxyguanosine 5'-triphosphate diphosphohydrolase (MNXR3894_i), EC 3.5.4.25, 3.6.1.-, 3.6.1.19, 3.6.1.23, 3.6.1.55, 3.6.1.56
   H2O + dGTP(3-) ⇌ H(+) + diphosphate(3-) + dGMP(2-)  (intracellular)
   Genes: Mahau_0914

10. 5-phosphoribosylamine:diphosphate phospho-alpha-D-ribosyltransferase (glutamate-amidating) (MNXR55597_i), EC 2.4.2.14
   H2O + L-glutamine zwitterion + 5-phosphoribosyl diphosphate ⇌ diphosphate(3-) + 5-phosphonato-D-ribosylaminium(1-) + L-glutamate  (intracellular)
   Genes: Mahau_1633 or MetaCyc_GH33_1675_MONOMER

11. Xanthosine-5'-phosphate:L-glutamine amido-ligase (AMP-forming) (MNXR32727_i), EC 6.3.4.1, 6.3.5.2
   H2O + 5'-xanthylate(2-) + ATP + L-glutamine zwitterion ⇌ 2 H(+) + diphosphate(3-) + GMP(3-) + AMP + L-glutamate  (intracellular)
   Genes: Mahau_1642 or MetaCyc_GH33_1684_MONOMER

12. 5'-Phosphoribosylformylglycinamide:L-glutamine amido-ligase (ADP-forming) (MNXR55855_i), EC 6.3.5.3
   H2O + ATP + L-glutamine zwitterion + N(2)-formyl-N(1)-(5-phospho-D-ribosyl)glycinamide(2-) ⇌ H(+) + 2-(Formamido)-N1-(5-prime-phosphoribosyl)acetamidine + ADP + L-glutamate + phosphate  (intracellular)
   Genes: Mahau_1634 or Mahau_1635 or Mahau_1636 or MetaCyc_GH33_1678_MONOMER or MetaCyc_GH33_1676_MONOMER or MetaCyc_GH33_1677_MONOMER

13. 2-(Formamido)-N1-(5-phosphoribosyl)acetamidine cyclo-ligase (ADP-forming) (MNXR55853_i), EC 6.3.3.1
   H(+) + ATP + 2-(Formamido)-N1-(5-prime-phosphoribosyl)acetamidine ⇌ H(+) + 5-amino-1-(5-phosphonato-D-ribosyl)imidazol-3-ium + ADP + phosphate  (intracellular)
   Genes: Mahau_1632 or MetaCyc_GH33_1674_MONOMER

14. 1-(5-phospho-D-ribosyl)-5-amino-4-imidazolecarboxylate carboxy-lyase (MNXR592_i), EC 4.1.1.21
   2 H(+) + 5-amino-1-(5-phosphonato-D-ribosyl)imidazole-4-carboxylate ⇌ CO(2) + 5-amino-1-(5-phosphonato-D-ribosyl)imidazol-3-ium  (intracellular)
   Genes: MetaCyc_GH33_1680_MONOMER

15. 5-amino-1-(5-phospho-D-ribosyl)imidazole:carbon-dioxide ligase (ADP-forming) (MNXR590_i), EC 6.3.4.18
   2 H(+) + 5-carboxylatoamino-1-(5-O-phosphonato-D-ribosyl)imidazole(3-) + ADP + phosphate ⇌ ATP + 5-amino-1-(5-phosphonato-D-ribosyl)imidazol-3-ium + bicarbonate  (intracellular)

16. (S)-ureidoglycolate amidohydrolase (decarboxylating) (MNXR5248_i), EC 3.5.3.19
   2 H(+) + H2O + (-)-ureidoglycolate ⇌ CO(2) + 2 NH4(+) + glyoxylate  (intracellular)
   Genes: Mahau_1769

17. R04732 (MNXR56368_i), EC 4.1.1.-
   H(+) + CO(2) + 4-aminoimidazole ⇌ H(+) + 5-Amino-4-imidazole carboxylate  (intracellular)

18. R04857 (MNXR56136_i), EC 3.5.3.-
   H(+) + H(+) + H2O + 4-ureido-5-imidazole carboxylate ⇌ CO(2) + NH4(+) + 5-Amino-4-imidazole carboxylate  (intracellular)

19. ATP:carbamate phosphotransferase (MNXR1064_i), EC 2.7.2.2
   2 H(+) + carbamoyl phosphate(2-) + ADP ⇌ CO(2) + NH4(+) + ATP  (intracellular)

20. Xanthosine-5'-phosphate:ammonia ligase (AMP-forming) (MNXR2788_i), EC 6.3.4.1, 6.3.5.2
   2 H(+) + diphosphate(3-) + GMP(3-) + AMP ⇌ NH4(+) + 5'-xanthylate(2-) + ATP  (intracellular)
   Genes: Mahau_1642 or MetaCyc_GH33_1684_MONOMER

21. Deoxyadenosine aminohydrolase (MNXR1403_i), EC 3.5.4.17, 3.5.4.4
   H(+) + H2O + 2'-deoxyadenosine ⇌ NH4(+) + 2'-deoxyinosine  (intracellular)

22. Deoxyinosine:orthophosphate ribosyltransferase (MNXR4527_i), EC 2.4.2.1, 2.4.2.4
   hypoxanthine + 2-deoxy-alpha-D-ribose 1-phosphate(2-) ⇌ phosphate + 2'-deoxyinosine  (intracellular)
   Genes: Mahau_1451 or MetaCyc_GH33_1489_MONOMER

23. Adenosine aminohydrolase (MNXR466_i), EC 3.5.4.4
   H(+) + H2O + adenosine ⇌ NH4(+) + inosine  (intracellular)

24. Inosine 5'-monophosphate phosphohydrolase (MNXR3873_i), EC 3.1.3.1, 3.1.3.31, 3.1.3.5
   inosine + phosphate ⇌ IMP(2-) + H2O  (intracellular)
   Genes: Mahau_0949 or MetaCyc_GH33_983_MONOMER

25. IMP:L-aspartate ligase (GDP-forming) (MNXR54990_i), EC 6.3.4.4
   H(+) + IMP(2-) + L-aspartate(1-) + GTP ⇌ 2 H(+) + GDP(2-) + N(6)-(1,2-dicarboxylatoethyl)-AMP(4-) + phosphate  (intracellular)
   Genes: Mahau_0418 or MetaCyc_GH33_426_MONOMER

26. N6-(1,2-dicarboxyethyl)AMP AMP-lyase (fumarate-forming) (MNXR514_i), EC 4.3.2.2
   AMP + fumarate(2-) ⇌ N(6)-(1,2-dicarboxylatoethyl)-AMP(4-)  (intracellular)
   Genes: Mahau_0663 or MetaCyc_GH33_682_MONOMER

27. ATP:GMP phosphotransferase (MNXR55568_i), EC 2.7.4.8
   H(+) + GMP(3-) + ATP ⇌ GDP(2-) + ADP  (intracellular)
   Genes: Mahau_0979 or MetaCyc_GH33_1013_MONOMER

28. polyribonucleotide:phosphate guanylyltransferase (MNXR59154_i), EC 2.7.7.8
   A 3'-phosphopolynucleotide + phosphate ⇌ GDP(2-) + A 3'-phosphopolynucleotide  (intracellular)
   Genes: Mahau_1041

29. polyribonucleotide:phosphate adenylyltransferase (MNXR59152_i), EC 2.7.7.8
   A 3'-phosphopolynucleotide + phosphate ⇌ A 3'-phosphopolynucleotide + ADP  (intracellular)
   Genes: Mahau_1041

30. ATP:polynucleotide adenylyltransferase (MNXR59150_i), EC 2.7.7.19, 2.7.7.48, 2.7.7.6
   ATP + A 3'-phosphopolynucleotide ⇌ diphosphate(3-) + A 3'-phosphopolynucleotide  (intracellular)
   Genes: Mahau_0980 or Mahau_2127 or Mahau_2163 or Mahau_2164

31. GTP:RNA guanylyltransferase (DNA-directed) (MNXR59156_i), EC 2.7.7.48, 2.7.7.6
   A 3'-phosphopolynucleotide + GTP ⇌ diphosphate(3-) + A 3'-phosphopolynucleotide  (intracellular)
   Genes: Mahau_0980 or Mahau_2127 or Mahau_2163 or Mahau_2164

32. Deoxyadenosine 5'-triphosphate:DNA deoxynucleotidyltransferase (DNA-directed) (MNXR14582_i), EC 2.7.7.7
   diphosphate(3-) + DNA ⇌ dATP + DNA  (intracellular)
   Genes: Mahau_0002 or Mahau_0160 or Mahau_0369 or Mahau_0679 or Mahau_1179 or Mahau_1867 or Mahau_1904 or Mahau_2935

33. 2'-Deoxyadenosine 5'-triphosphate:oxydized-thioredoxin 2'-oxidoreductase (MNXR4645_i), EC 1.17.4.2
   thioredoxin + ATP ⇌ thioredoxin disulfide + H2O + dATP  (intracellular)
   Genes: Mahau_1078

34. dATP:pyruvate 2-O-phosphotransferase (MNXR59224_i), EC 2.7.1.40
   pyruvate + dATP ⇌ H(+) + dADP + phosphoenolpyruvate  (intracellular)
   Genes: Mahau_1398

35. 2'-Deoxyadenosine 5'-diphosphate:oxidized-thioredoxin 2'-oxidoreductase (MNXR55886_i), EC 1.17.4.1
   thioredoxin + ADP ⇌ thioredoxin disulfide + H2O + dADP  (intracellular)
   Genes: Mahau_0954 or MetaCyc_GH33_988_MONOMER

36. ATP:dAMP phosphotransferase (MNXR55198_i), EC 2.7.4.11, 2.7.4.3
   dADP + ADP ⇌ ATP + dAMP  (intracellular)
   Genes: Mahau_2135

37. 2'-Deoxyadenosine 5'-monophosphate phosphohydrolase (MNXR3879_i), EC 3.1.3.5
   H2O + dAMP ⇌ 2'-deoxyadenosine + phosphate  (intracellular)
   Genes: Mahau_0949

38. Deoxyadenosine:orthophosphate ribosyltransferase (MNXR4523_i), EC 2.4.2.1, 2.4.2.4
   adenine + 2-deoxy-alpha-D-ribose 1-phosphate(2-) ⇌ 2'-deoxyadenosine + phosphate  (intracellular)
   Genes: Mahau_1451

39. ATP:deoxyadenosine 5'-phosphotransferase (MNXR1405_i), EC 2.7.1.74, 2.7.1.76
   H(+) + dAMP + ADP ⇌ ATP + 2'-deoxyadenosine  (intracellular)
   Genes: Mahau_0949

40. ATP:dADP phosphotransferase (MNXR55765_i), EC 2.7.4.6
   ATP + dADP ⇌ dATP + ADP  (intracellular)
   Genes: Mahau_1398

41. 2'-Deoxyguanosine 5'-triphosphate:oxydized-thioredoxin 2'-oxidoreductase (MNXR4647_i), EC 1.17.4.2
   thioredoxin + GTP ⇌ thioredoxin disulfide + H2O + dGTP(3-)  (intracellular)
   Genes: Mahau_1078

42. Deoxyguanosine 5'-triphosphate:DNA deoxynucleotidyltransferase (DNA-directed) (MNXR14583_i), EC 2.7.7.7
   diphosphate(3-) + DNA ⇌ dGTP(3-) + DNA  (intracellular)
   Genes: Mahau_0002 or Mahau_0160 or Mahau_0369 or Mahau_0679 or Mahau_1179 or Mahau_1867 or Mahau_1904 or Mahau_2935

43. dGTP:pyruvate 2-O-phosphotransferase (MNXR59293_i), EC 2.7.1.40
   pyruvate + dGTP(3-) ⇌ H(+) + dGDP + phosphoenolpyruvate  (intracellular)
   Genes: Mahau_1398

44. ATP:dGDP phosphotransferase (MNXR55762_i), EC 2.7.4.6
   H(+) + ATP + dGDP ⇌ dGTP(3-) + ADP  (intracellular)
   Genes: Mahau_1398

45. AMP:diphosphate phospho-D-ribosyltransferase (MNXR54984_i), EC 2.4.2.7, 2.4.2.8
   adenine + 5-phosphoribosyl diphosphate ⇌ diphosphate(3-) + AMP  (intracellular)
   Genes: Mahau_0929 or MetaCyc_GH33_962_MONOMER

46. IMP:diphosphate phospho-D-ribosyltransferase (MNXR55640_i), EC 2.4.2.8
   hypoxanthine + 5-phosphoribosyl diphosphate ⇌ diphosphate(3-) + IMP(2-)  (intracellular)
   Genes: Mahau_0617 or MetaCyc_GH33_636_MONOMER

47. IMP:NAD+ oxidoreductase (MNXR3100_i), EC 1.1.1.205
   H(+) + NADH(2-) + 5'-xanthylate(2-) ⇌ IMP(2-) + H2O + NAD(+)  (intracellular)
   Genes: Mahau_1974 or MetaCyc_GH33_2020_MONOMER

48. Inosine 5'-triphosphate pyrophosphohydrolase (MNXR3904_i), EC 3.6.1.-, 3.6.1.19, 3.6.1.8
   H2O + ITP(3-) ⇌ H(+) + diphosphate(3-) + IMP(2-)  (intracellular)
   Genes: Mahau_0914

49. IMP 1,2-hydrolase (decyclizing) (MNXR3099_i), EC 2.1.2.3, 3.5.4.10
   IMP(2-) + H2O ⇌ 5-formamido-1-(5-phospho-D-ribosyl)imidazole-4-carboxamide(2-)  (intracellular)
   Genes: Mahau_1630 or MetaCyc_GH33_1672_MONOMER

50. 10-Formyltetrahydrofolate:5'-phosphoribosyl-5-amino-4-imidazolecarboxamide formyltransferase (MNXR588_i), EC 2.1.2.3
   10-formyltetrahydrofolate(2-) + 5-amino-1-(5-phospho-D-ribosyl)imidazole-4-carboxamide(2-) ⇌ 5-formamido-1-(5-phospho-D-ribosyl)imidazole-4-carboxamide(2-) + (6S)-5,6,7,8-tetrahydrofolate  (intracellular)
   Genes: Mahau_1630 or Mahau_0889 or Mahau_1631 or MetaCyc_GH33_1672_MONOMER

51. 5-formaminoimidazole-4-carboxamide-1-beta-D-ribofuranosyl 5'-monophosphate synthetase (MNXR589_i), EC 6.3.4.-
   ATP + 5-amino-1-(5-phospho-D-ribosyl)imidazole-4-carboxamide(2-) + formate ⇌ 5-formamido-1-(5-phospho-D-ribosyl)imidazole-4-carboxamide(2-) + ADP + phosphate  (intracellular)
   Genes: Mahau_1630

52. 10-Formyltetrahydrofolate:5'-phosphoribosylglycinamide formyltransferase (MNXR2551_i), EC 2.1.2.2
   H(+) + N(2)-formyl-N(1)-(5-phospho-D-ribosyl)glycinamide(2-) + (6S)-5,6,7,8-tetrahydrofolate ⇌ 10-formyltetrahydrofolate(2-) + N(1)-(5-phospho-D-ribosyl)glycinamide(1-)  (intracellular)
   Genes: Mahau_1631 or Mahau_0889 or Mahau_1630 or MetaCyc_GH33_1673_MONOMER

53. 5-Phospho-D-ribosylamine:glycine ligase (ADP-forming) (MNXR4421_i), EC 6.3.4.13
   H(+) + N(1)-(5-phospho-D-ribosyl)glycinamide(1-) + ADP + phosphate ⇌ glycine + ATP + 5-phosphonato-D-ribosylaminium(1-)  (intracellular)
   Genes: Mahau_1629 or MetaCyc_GH33_1671_MONOMER

54. 5-Formiminotetrahydrofolate:glycine N-formiminotransferase (MNXR6198_i), EC 2.1.2.4
   glycine + 5-formimidoyltetrahydrofolate(2-) ⇌ N-formimidoylglycine zwitterion + (6S)-5,6,7,8-tetrahydrofolate  (intracellular)
   Genes: MetaCyc_GH33_2638_MONOMER

55. 5'-Inosinate phosphoribohydrolase (MNXR56494_i), EC 3.2.2.12
   hypoxanthine + D-ribose 5-phosphate ⇌ IMP(2-) + H2O  (intracellular)
   Genes: Mahau_0617

56. XMP:pyrophosphate phosphoribosyltransferase (MNXR56050_i), EC 2.4.2.22, 2.4.2.8
   9H-xanthine + 5-phosphoribosyl diphosphate ⇌ diphosphate(3-) + 5'-xanthylate(2-)  (intracellular)
   Genes: Mahau_0617

57. GMP:diphosphate 5-phospho-alpha-D-ribosyltransferase (MNXR55611_i), EC 2.4.2.22, 2.4.2.7, 2.4.2.8
   guanine + 5-phosphoribosyl diphosphate ⇌ diphosphate(3-) + GMP(3-)  (intracellular)
   Genes: Mahau_0617 or Mahau_0929 or MetaCyc_GH33_636_MONOMER

58. Guanosine 5'-monophosphate phosphohydrolase (MNXR3882_i), EC 3.1.3.1, 3.1.3.2, 3.1.3.25, 3.1.3.31, 3.1.3.5, 3.1.3.6, 3.6.1.11
   guanosine + phosphate ⇌ GMP(3-) + H2O  (intracellular)
   Genes: Mahau_0949 or MetaCyc_GH33_983_MONOMER

59. GTP diphosphohydrolase (diphosphate-forming) (MNXR3897_i), EC 3.5.4.25, 3.6.1.19, 3.6.1.55, 3.6.1.8, 3.6.1.9
   H2O + GTP ⇌ H(+) + diphosphate(3-) + GMP(3-)  (intracellular)
   Genes: Mahau_0914

60. XTP pyrophosphohydrolase (MNXR3896_i), EC 3.6.1.-, 3.6.1.19
   H(+) + diphosphate(3-) + 5'-xanthylate(2-) ⇌ XTP(3-) + H2O  (intracellular)
   Genes: Mahau_0914

61. 2'-Deoxyinosine-5'-triphosphate pyrophosphohydrolase (MNXR55792_i), EC 3.6.1.-, 3.6.1.19
   dITP + H2O ⇌ H(+) + diphosphate(3-) + dIMP  (intracellular)
   Genes: Mahau_0914

62. 1-(5'-Phosphoribosyl)-5-amino-4-imidazolecarboxamide:pyrophosphate phosphoribosyltransferase (MNXR54985_i), EC 2.4.2.7
   5-phosphoribosyl diphosphate + 5-amino-4-imidazolecarboxyamide ⇌ diphosphate(3-) + 5-amino-1-(5-phospho-D-ribosyl)imidazole-4-carboxamide(2-)  (intracellular)
   Genes: Mahau_0929

63. 1-(5'-Phosphoribosyl)-5-amino-4-(N-succinocarboxamide)-imidazole AMP-lyase (MNXR515_i), EC 4.3.2.2
   (2S)-2-[5-amino-1-(5-O-phosphonato-beta-D-ribosyl)imidazole-4-carboxamido]succinate ⇌ 5-amino-1-(5-phospho-D-ribosyl)imidazole-4-carboxamide(2-) + fumarate(2-)  (intracellular)
   Genes: Mahau_0663 or MetaCyc_GH33_682_MONOMER

64. guanosine-3',5'-bis(diphosphate) 3'-diphosphohydrolase (MNXR55843_i), EC 3.1.7.2
   H(+) + guanosine 3',5'-bis(diphosphate) + H2O ⇌ diphosphate(3-) + GDP(2-)  (intracellular)
   Genes: MetaCyc_GH33_963_MONOMER

65. ATP:GDP phosphotransferase (MNXR55757_i), EC 2.7.4.6, 2.7.4.8
   H(+) + GTP + ADP ⇌ ATP + GDP(2-)  (intracellular)
   Genes: Mahau_1398

66. GTP phosphohydrolase (MNXR55786_i), EC 3.6.1.15, 3.6.1.3, 3.6.1.5, 3.6.5.-, 3.6.5.1, 3.6.5.2, 3.6.5.3, 3.6.5.4, 3.6.5.5, 3.6.5.6, 3.6.5.n1
   H(+) + H2O + GTP ⇌ H(+) + GDP(2-) + phosphate  (intracellular)
   Genes: MetaCyc_GH33_563_MONOMER or MetaCyc_GH33_1024_MONOMER or MetaCyc_GH33_1901_MONOMER

67. Xanthosine 5'-phosphate phosphohydrolase (MNXR3872_i), EC 3.1.3.5
   H2O + 5'-xanthylate(2-) ⇌ xanthosine + phosphate  (intracellular)
   Genes: Mahau_0949 or MetaCyc_GH33_983_MONOMER

68. Xanthosine:orthophosphate ribosyltransferase (MNXR4528_i), EC 2.4.2.-, 2.4.2.1
   9H-xanthine + alpha-D-ribose 1-phosphate(2-) ⇌ xanthosine + phosphate  (intracellular)
   Genes: Mahau_1451 or MetaCyc_GH33_1489_MONOMER

69. inosine:phosphate alpha-D-ribosyltransferase (MNXR4526_i), EC 2.4.2.1, 2.4.2.15, 2.4.2.44
   hypoxanthine + alpha-D-ribose 1-phosphate(2-) ⇌ inosine + phosphate  (intracellular)
   Genes: Mahau_1451 or MetaCyc_GH33_1489_MONOMER

70. Guanine aminohydrolase (MNXR2844_i), EC 3.5.4.3
   H(+) + H2O + guanine ⇌ NH4(+) + 9H-xanthine  (intracellular)
   Genes: MetaCyc_GH33_336_MONOMER

71. R02141 (MNXR56288_i), EC 3.5.2.-
   H(+) + 4-ureido-5-imidazole carboxylate ⇌ 9H-xanthine + H2O  (intracellular)

72. (S)-ureidoglycolate urea-lyase (glyoxylate-forming) (MNXR5684_i), EC 4.3.2.3
   urea + glyoxylate ⇌ (-)-ureidoglycolate  (intracellular)
   Genes: MetaCyc_GH33_1765_MONOMER

73. ATP:D-ribose-5-phosphate diphosphotransferase (MNXR55861_i), EC 2.7.6.1
   H(+) + AMP + 5-phosphoribosyl diphosphate ⇌ ATP + D-ribose 5-phosphate  (intracellular)
   Genes: Mahau_1011 or Mahau_2511 or MetaCyc_GH33_2566_MONOMER or MetaCyc_GH33_1045_MONOMER

74. D-Ribose 1,5-phosphomutase (MNXR55844_i), EC 5.4.2.2, 5.4.2.7
   alpha-D-ribose 1-phosphate(2-) ⇌ D-ribose 5-phosphate  (intracellular)
   Genes: Mahau_1452 or Mahau_1369 or MetaCyc_GH33_1490_MONOMER

75. ADP-ribose ribophosphohydrolase (MNXR54983_i), EC 3.6.1.-, 3.6.1.13, 3.6.1.21, 3.6.1.53
   H2O + ADP-D-ribose ⇌ 2 H(+) + AMP + D-ribose 5-phosphate  (intracellular)
   Genes: Mahau_1455

76. 1-(5-Phosphoribosyl)-5-amino-4-carboxyimidazole:L-aspartate ligase (ADP-forming) (MNXR4425_i), EC 6.3.2.6
   H(+) + (2S)-2-[5-amino-1-(5-O-phosphonato-beta-D-ribosyl)imidazole-4-carboxamido]succinate + ADP + phosphate ⇌ ATP + L-aspartate(1-) + 5-amino-1-(5-phosphonato-D-ribosyl)imidazole-4-carboxylate  (intracellular)
   Genes: Mahau_1637 or MetaCyc_GH33_1679_MONOMER

77. 5-carboxyamino-1-(5-phospho-D-ribosyl)imidazole carboxymutase (MNXR591_i), EC 5.4.99.18
   5-amino-1-(5-phosphonato-D-ribosyl)imidazole-4-carboxylate ⇌ 5-carboxylatoamino-1-(5-O-phosphonato-D-ribosyl)imidazole(3-)  (intracellular)
   Genes: Mahau_1638 or MetaCyc_GH33_1680_MONOMER

78. ATP:AMP phosphotransferase (MNXR479_i), EC 2.7.4.3
   AMP + ATP ⇌ 2 ADP  (intracellular)
   Genes: Mahau_2135 or MetaCyc_GH33_2183_MONOMER

79. guanosine 3'-diphosphate 5'-triphosphate 5'-phosphohydrolase (MNXR55609_i), EC 3.6.1.11, 3.6.1.40
   2 H(+) + guanosine 3',5'-bis(diphosphate) + phosphate ⇌ H(+) + guanosine 3'-diphosphate 5'-triphosphate + H2O  (intracellular)
   Genes: Mahau_1364 or MetaCyc_GH33_1401_MONOMER

80. ATP:GTP 3'-diphosphotransferase (MNXR55610_i), EC 2.7.6.5
   H(+) + AMP + guanosine 3'-diphosphate 5'-triphosphate ⇌ ATP + GTP  (intracellular)
   Genes: Mahau_0930 or MetaCyc_GH33_963_MONOMER

81. ATP phosphohydrolase (MNXR892_i), EC 3.6.3.6
   H2O + ATP ⇌ H(+) + ADP + phosphate  (intracellular)
   Genes: Mahau_0624 or Mahau_0625 or Mahau_0626 or Mahau_0627 or Mahau_0628 or Mahau_0629 or Mahau_0630 or Mahau_0631 or Mahau_0632 or MetaCyc_GH33_2294_MONOMER or MetaCyc_GH33_694_MONOMER or MetaCyc_GH33_1037_MONOMER or MetaCyc_GH33_1535_MONOMER or MetaCyc_GH33_1585_MONOMER or MetaCyc_GH33_1799_MONOMER or MetaCyc_GH33_2377_MONOMER or MetaCyc_GH33_2550_MONOMER or MetaCyc_GH33_2582_MONOMER or MetaCyc_GH33_2389_MONOMER

82. ATP:ADP phosphatransferase (MNXR883_i), EC 2.4.2.12, 2.7.4.6, 3.6.4.10
   ATP + ADP ⇌ ATP + ADP  (intracellular)
   Genes: Mahau_1398

83. ATP:adenosine 5'-phosphotransferase (MNXR486_i), EC 2.7.1.20, 2.7.1.74
   H(+) + AMP + ADP ⇌ adenosine + ATP  (intracellular)
   Genes: Mahau_0949

84. Adenosine 5'-monophosphate phosphohydrolase (MNXR3880_i), EC 3.1.3.1, 3.1.3.2, 3.1.3.31, 3.1.3.5, 3.1.3.6, 3.6.1.11, 3.6.1.5, 3.6.1.9
   adenosine + phosphate ⇌ AMP + H2O  (intracellular)
   Genes: Mahau_0949 or MetaCyc_GH33_983_MONOMER

85. Adenosine:phosphate alpha-D-ribosyltransferase (MNXR4522_i), EC 2.4.2.1, 2.4.2.28
   adenosine + phosphate ⇌ adenine + alpha-D-ribose 1-phosphate(2-)  (intracellular)
   Genes: Mahau_1451 or MetaCyc_GH33_1489_MONOMER

86. Adenosine ribohydrolase (MNXR56080_i), EC 3.2.2.1, 3.2.2.7, 3.2.2.8
   H2O + adenosine ⇌ adenine + beta-D-ribose  (intracellular)
   Genes: Mahau_1451

87. guanosine:phosphate alpha-D-ribosyltransferase (MNXR4524_i), EC 2.4.2.1, 2.4.2.15
   guanine + alpha-D-ribose 1-phosphate(2-) ⇌ guanosine + phosphate  (intracellular)
   Genes: Mahau_1451 or MetaCyc_GH33_1489_MONOMER

Genes: Mahau_1398, MetaCyc_GH33_1435_MONOMER, Mahau_1011, Mahau_2511, MetaCyc_GH33_2566_MONOMER, MetaCyc_GH33_1045_MONOMER, Mahau_1452, Mahau_1369, MetaCyc_GH33_1490_MONOMER, Mahau_0954, MetaCyc_GH33_988_MONOMER, Mahau_1633, MetaCyc_GH33_1675_MONOMER, Mahau_1629, MetaCyc_GH33_1671_MONOMER, Mahau_1631, Mahau_0889, Mahau_1630, MetaCyc_GH33_1673_MONOMER, Mahau_1632, MetaCyc_GH33_1674_MONOMER, MetaCyc_GH33_1672_MONOMER, Mahau_0663, MetaCyc_GH33_682_MONOMER, Mahau_1637, MetaCyc_GH33_1679_MONOMER, Mahau_1041, Mahau_0980, Mahau_2127, Mahau_2163, Mahau_2164, Mahau_1078, Mahau_0002, Mahau_0160, Mahau_0369, Mahau_0679, Mahau_1179, Mahau_1867, Mahau_1904, Mahau_2935, Mahau_2135, MetaCyc_GH33_2183_MONOMER, Mahau_0418, MetaCyc_GH33_426_MONOMER, Mahau_0949, MetaCyc_GH33_983_MONOMER, Mahau_0929, MetaCyc_GH33_962_MONOMER, Mahau_1451, MetaCyc_GH33_1489_MONOMER, Mahau_1974, MetaCyc_GH33_2020_MONOMER, Mahau_1642, MetaCyc_GH33_1684_MONOMER, Mahau_0617, MetaCyc_GH33_636_MONOMER, Mahau_0979, MetaCyc_GH33_1013_MONOMER, Mahau_1769, Mahau_1364, MetaCyc_GH33_1401_MONOMER, Mahau_0930, MetaCyc_GH33_963_MONOMER, Mahau_1634, Mahau_1635, Mahau_1636, MetaCyc_GH33_1678_MONOMER, MetaCyc_GH33_1676_MONOMER, MetaCyc_GH33_1677_MONOMER, Mahau_0914, Mahau_0300, MetaCyc_GH33_302_MONOMER, Mahau_1455, Mahau_1638, MetaCyc_GH33_1680_MONOMER, Mahau_0624, Mahau_0625, Mahau_0626, Mahau_0627, Mahau_0628, Mahau_0629, Mahau_0630, Mahau_0631, Mahau_0632, MetaCyc_GH33_2294_MONOMER, MetaCyc_GH33_694_MONOMER, MetaCyc_GH33_1037_MONOMER, MetaCyc_GH33_1535_MONOMER, MetaCyc_GH33_1585_MONOMER, MetaCyc_GH33_1799_MONOMER, MetaCyc_GH33_2377_MONOMER, MetaCyc_GH33_2550_MONOMER, MetaCyc_GH33_2582_MONOMER, MetaCyc_GH33_2389_MONOMER, MetaCyc_GH33_2638_MONOMER, MetaCyc_GH33_336_MONOMER, MetaCyc_GH33_563_MONOMER, MetaCyc_GH33_1024_MONOMER, MetaCyc_GH33_1901_MONOMER, MetaCyc_GH33_1765_MONOMER